One subsystem of 147802.91 (emmamglass/ProbioticsAndWomensHealth), a genome-scale metabolic model of Lactobacillus iners: 4 reactions and 6 genes.
The model file names no subsystems; reactions are grouped by the subsystem or pathway that their identifiers have in BiGG, VMH, KEGG or MetaCyc, so a group may be only a fragment of its pathway.
The model names genes by KEGG entries, such as sarl:SAP2_25020. These are probably homologs, not this organism's own genes.

1. Monoacylglycerol Acylhydrolase, EC 3.1.1.23, 3.1.1.79
   Glyceride + H2O <-> Glycerol + Carboxylic acid + H+  (cytosol)
   Genes: sarl:SAP2_25020

2. ATP:glycerol 3-phosphotransferase, EC 2.7.1.30
   ATP + Glycerol <-> ADP + H+ + Glycerol-3-phosphate  (cytosol)
   Genes: acg:AWM71_06855

3. Phosphatidylglycerol:Membrane-Derived-Oligosaccharide-D-Glucose Glycerophosphotransferase, EC 2.7.8.20
   Diglucosyl-diacylglycerol + Phosphatidylglycerol <-> Glycerophosphoglycoglycerolipid + 1,2-Diacyl-sn-glycerol  (cytosol)
   Genes: ljn:T285_06160 or ljf:FI9785_1550

4. ATP:1,2-diacylglycerol 3-phosphotransferase, EC 2.7.1.107
   1,2-Diacyl-sn-glycerol + ATP <-> 1,2-diacyl-sn-glycerol 3-phosphate + ADP + H+  (cytosol)
   Genes: apr:Apre_0330 or ljh:LJP_1465c

Genes: apr:Apre_0330, ljh:LJP_1465c, sarl:SAP2_25020, acg:AWM71_06855, ljn:T285_06160, ljf:FI9785_1550

Subsystem: Glycerolipid metabolism